One subsystem of AGORA2 Streptococcus oralis SK100, a genome-scale metabolic model of Streptococcus oralis SK100, version 2.01: 90 reactions and 7 genes.

reaction | equation | compartment | EC | gene rule | PMID
3-oxoacyl-[acyl-carrier-protein] synthase (n-C10:0) | H+ + Malonyl-[acyl-carrier protein] + Octanoyl-ACP (n-C8:0ACP) → 3-Oxodecanoyl-[acyl-carrier protein] + acyl carrier protein + CO2 | cytosol | 2.3.1.41 | HMPREF1114_RS09455 and HMPREF1114_RS09430 | -
3-oxoacyl-[acyl-carrier-protein] reductase (n-C10:0) | 3-Oxodecanoyl-[acyl-carrier protein] + H+ + NADPH ⇌ (R)-3-Hydroxydecanoyl-[acyl-carrier protein] + NADP+ | cytosol | 1.1.1.100 | HMPREF1114_RS09450 | -
10-methyl-undecanoyl-ACPmalonyl-[acyl-carrier-protein] C-acyltransferase (decarboxylating) | 10-methyl-undecanoyl-ACP + H+ + Malonyl-[acyl-carrier protein] → 12-methyl-3-oxo-tridecanoyl-ACP + acyl carrier protein + CO2 | cytosol | 2.3.1.41 | HMPREF1114_RS09455 and HMPREF1114_RS09430 | -
12-methyl-3-oxo-tridecanoyl-ACPNADP+ oxidoreductase | 12-methyl-3-oxo-tridecanoyl-ACP + H+ + NADPH ⇌ 12-methyl-3-hydroxy-tridecanoyl-ACP + NADP+ | cytosol | 1.1.1.100 | HMPREF1114_RS09450 | -
3-oxoacyl-[acyl-carrier-protein] synthase (n-C12:0) | Decanoyl-ACP (n-C10:0ACP) + H+ + Malonyl-[acyl-carrier protein] → 3-Oxododecanoyl-[acyl-carrier protein] + acyl carrier protein + CO2 | cytosol | 2.3.1.41 | HMPREF1114_RS09455 and HMPREF1114_RS09430 | -
3-oxoacyl-[acyl-carrier-protein] reductase (n-C12:0) | 3-Oxododecanoyl-[acyl-carrier protein] + H+ + NADPH ⇌ (R)-3-Hydroxydodecanoyl-[acyl-carrier protein] + NADP+ | cytosol | 1.1.1.100 | HMPREF1114_RS09450 | -
12-methyl-tridecanoyl-ACPmalonyl-[acyl-carrier-protein] C-acyltransferase (decarboxylating) | 12-methyl-tridecanoyl-ACP + H+ + Malonyl-[acyl-carrier protein] → 14-methyl-3-oxo-pentadecanoyl-ACP + acyl carrier protein + CO2 | cytosol | 2.3.1.41 | HMPREF1114_RS09430 and HMPREF1114_RS09455 | -
14-methyl-3-oxo-pentadecanoyl-ACPNADP+ oxidoreductase | 14-methyl-3-oxo-pentadecanoyl-ACP + H+ + NADPH ⇌ 14-methyl-3-hydroxy-pentadecanoyl-ACP + NADP+ | cytosol | 1.1.1.100 | HMPREF1114_RS09450 | -
3-oxoacyl-[acyl-carrier-protein] synthase (n-C14:0) | Dodecanoyl-ACP (n-C12:0ACP) + H+ + Malonyl-[acyl-carrier protein] → 3-Oxotetradecanoyl-[acyl-carrier protein] + acyl carrier protein + CO2 | cytosol | 2.3.1.41 | HMPREF1114_RS09455 and HMPREF1114_RS09430 | -
3-oxoacyl-[acyl-carrier-protein] reductase (n-C14:0) | 3-Oxotetradecanoyl-[acyl-carrier protein] + H+ + NADPH ⇌ (R)-3-Hydroxytetradecanoyl-[acyl-carrier protein] + NADP+ | cytosol | 1.1.1.100 | HMPREF1114_RS09450 | -
3-oxoacyl-[acyl-carrier-protein] synthase (n-C16:0) | H+ + Malonyl-[acyl-carrier protein] + Myristoyl-ACP (n-C14:0ACP) → 3-Oxohexadecanoyl-[acyl-carrier protein] + acyl carrier protein + CO2 | cytosol | 2.3.1.41 | HMPREF1114_RS09430 and HMPREF1114_RS09455 | -
3-oxoacyl-[acyl-carrier-protein] reductase (n-C16:0) | 3-Oxohexadecanoyl-[acyl-carrier protein] + H+ + NADPH ⇌ R-3-hydroxypalmitoyl-[acyl-carrier protein] + NADP+ | cytosol | 1.1.1.100 | HMPREF1114_RS09450 | -
3-oxoacyl-[acyl-carrier-protein] synthase (n-C18:0) | H+ + Malonyl-[acyl-carrier protein] + Palmitoyl-ACP (n-C16:0ACP) → 3-Oxooctadecanoyl-[acyl-carrier protein] + acyl carrier protein + CO2 | cytosol | 2.3.1.41 | HMPREF1114_RS09455 and HMPREF1114_RS09430 | -
3-oxoacyl-[acyl-carrier-protein] reductase (n-C18:0) | 3-Oxooctadecanoyl-[acyl-carrier protein] + H+ + NADPH ⇌ (R)-3-Hydroxyoctadecanoyl-[acyl-carrier protein] + NADP+ | cytosol | 1.1.1.100 | HMPREF1114_RS09450 | -
2-methylpropionyl-ACPmalonyl-[acyl-carrier-protein] C-acyltransferase (decarboxylating) | 2-methylpropionyl-ACP,isobutyryl-ACP + H+ + Malonyl-[acyl-carrier protein] → 4-methyl-3-oxo-pentanoyl-ACP + acyl carrier protein + CO2 | cytosol | 2.3.1.41 | HMPREF1114_RS09455 and HMPREF1114_RS09430 | -
4-methyl-3-oxo-pentanoyl-ACPNADP+ oxidoreductase | 4-methyl-3-oxo-pentanoyl-ACP + H+ + NADPH ⇌ 4-methyl-3-hydroxy-pentanoyl-ACP + NADP+ | cytosol | 1.1.1.100 | HMPREF1114_RS09450 | -
3-methylbutanoyl-ACPmalonyl-[acyl-carrier-protein] C-acyltransferase (decarboxylating) | 3-methylbutanoyl-ACP,isovaleryl-ACP + H+ + Malonyl-[acyl-carrier protein] → 5-methyl-3-oxo-hexanoyl-ACP + acyl carrier protein + CO2 | cytosol | 2.3.1.41 | HMPREF1114_RS09430 and HMPREF1114_RS09455 | -
5-methyl-3-oxo-hexanoyl-ACPNADP+ oxidoreductase | 5-methyl-3-oxo-hexanoyl-ACP + H+ + NADPH ⇌ 5-methyl-3-hydroxy-hexanoyl-ACP + NADP+ | cytosol | 1.1.1.100 | HMPREF1114_RS09450 | -
5-methyl-3-hydroxy-hexanoyl-ACP hydro-lyase | 5-methyl-3-hydroxy-hexanoyl-ACP → 5-methyl-trans-hex-2-enoyl-ACP + H2O | cytosol | 4.2.1.59 | - | -
5mthex2eACP[c][e]:nad[c]P+ oxidoreductase (A-specific) | 5-methyl-trans-hex-2-enoyl-ACP + H+ + NADPH → 5-methyl-hexanoyl-ACP + NADP+ | cytosol | 1.3.1.10 | - | -
5-methyl-hexanoyl-ACPmalonyl-[acyl-carrier-protein] C-acyltransferase (decarboxylating) | 5-methyl-hexanoyl-ACP + H+ + Malonyl-[acyl-carrier protein] → 7-methyl-3-oxo-octanoyl-ACP + acyl carrier protein + CO2 | cytosol | 2.3.1.41 | HMPREF1114_RS09455 and HMPREF1114_RS09430 | -
7-methyl-3-oxo-octanoyl-ACPNADP+ oxidoreductase | 7-methyl-3-oxo-octanoyl-ACP + H+ + NADPH ⇌ 7-methyl-3-hydroxy-octanoyl-ACP + NADP+ | cytosol | 1.1.1.100 | HMPREF1114_RS09450 | -
7-methyl-3-hydroxy-octanoyl-ACP hydro-lyase | 7-methyl-3-hydroxy-octanoyl-ACP → 7-methyl-trans-oct-2-enoyl-ACP + H2O | cytosol | 4.2.1.59 | - | -
7mtoct2eACP[c][e]:nad[c]P+ oxidoreductase (A-specific) | 7-methyl-trans-oct-2-enoyl-ACP + H+ + NADPH → 7-methyl-octanoyl-ACP + NADP+ | cytosol | 1.3.1.10 | - | -
7-methyl-octanoyl-ACPmalonyl-[acyl-carrier-protein] C-acyltransferase (decarboxylating) | 7-methyl-octanoyl-ACP + H+ + Malonyl-[acyl-carrier protein] → 9-methyl-3-oxo-decanoyl-ACP + acyl carrier protein + CO2 | cytosol | 2.3.1.41 | HMPREF1114_RS09430 and HMPREF1114_RS09455 | -
9-methyl-3-oxo-decanoyl-ACPNADP+ oxidoreductase | 9-methyl-3-oxo-decanoyl-ACP + H+ + NADPH ⇌ 9-methyl-3-hydroxy-decanoyl-ACP + NADP+ | cytosol | 1.1.1.100 | HMPREF1114_RS09450 | -
9-methyl-3-hydroxy-decanoyl-ACP hydro-lyase | 9-methyl-3-hydroxy-decanoyl-ACP → 9-methyl-trans-dec-2-enoyl-ACP + H2O | cytosol | 4.2.1.59 | - | -
9-methyl-trans-dec-2-enoyl-ACPNAD+ oxidoreductase (A-specific) | 9-methyl-trans-dec-2-enoyl-ACP + H+ + NADH → 9-methyl-decanoyl-ACP + NAD+ | cytosol | 1.3.1.9 | - | -
9-methyl-decanoyl-ACPmalonyl-[acyl-carrier-protein] C-acyltransferase (decarboxylating) | 9-methyl-decanoyl-ACP + H+ + Malonyl-[acyl-carrier protein] → 11-methyl-3-oxo-dodecanoyl-ACP + acyl carrier protein + CO2 | cytosol | 2.3.1.41 | HMPREF1114_RS09455 and HMPREF1114_RS09430 | -
11-methyl-3-oxo-dodecanoyl-ACPNADP+ oxidoreductase | 11-methyl-3-oxo-dodecanoyl-ACP + H+ + NADPH ⇌ 11-methyl-3-hydroxy-dodecanoyl-ACP + NADP+ | cytosol | 1.1.1.100 | HMPREF1114_RS09450 | -
11-methyl-3-hydroxy-dodecanoyl-ACP hydro-lyase | 11-methyl-3-hydroxy-dodecanoyl-ACP → 11-methyl-trans-dodec-2-enoyl-ACP + H2O | cytosol | 4.2.1.59 | - | -
11-methyl-trans-dodec-2-enoyl-ACPNAD+ oxidoreductase (A-specific) | 11-methyl-trans-dodec-2-enoyl-ACP + H+ + NADH → 11-methyl-dodecanoyl-ACP + NAD+ | cytosol | 1.3.1.9 | - | -
11-methyl-dodecanoyl-ACPmalonyl-[acyl-carrier-protein] C-acyltransferase (decarboxylating) | 11-methyl-dodecanoyl-ACP + H+ + Malonyl-[acyl-carrier protein] → 13-methyl-3-oxo-tetra-decanoyl-ACP + acyl carrier protein + CO2 | cytosol | 2.3.1.41 | HMPREF1114_RS09455 and HMPREF1114_RS09430 | -
13-methyl-3-oxo-tetra-decanoyl-ACPNADP+ oxidoreductase | 13-methyl-3-oxo-tetra-decanoyl-ACP + H+ + NADPH ⇌ 13-methyl-3-hydroxy-tetra-decanoyl-ACP + NADP+ | cytosol | 1.1.1.100 | HMPREF1114_RS09450 | -
13-methyl-3-hydroxy-tetra-decanoyl-ACP hydro-lyase | 13-methyl-3-hydroxy-tetra-decanoyl-ACP → 13-methyl-trans-tetra-dec-2-enoyl-ACP + H2O | cytosol | 4.2.1.59 | - | -
13-methyl-trans-tetra-dec-2-enoyl-ACPNAD+ oxidoreductase (A-specific) | 13-methyl-trans-tetra-dec-2-enoyl-ACP + H+ + NADH → 13-methyl-tetra-decanoyl-ACP + NAD+ | cytosol | 1.3.1.9 | - | -
13-methyl-tetra-decanoyl-ACPmalonyl-[acyl-carrier-protein] C-acyltransferase (decarboxylating) | 13-methyl-tetra-decanoyl-ACP + H+ + Malonyl-[acyl-carrier protein] → 15-methyl-3-oxo-hexa-decanoyl-ACP + acyl carrier protein + CO2 | cytosol | 2.3.1.41 | HMPREF1114_RS09430 and HMPREF1114_RS09455 | -
15-methyl-3-oxo-hexa-decanoyl-ACPNADP+ oxidoreductase | 15-methyl-3-oxo-hexa-decanoyl-ACP + H+ + NADPH ⇌ 15-methyl-3-hydroxy-hexa-decanoyl-ACP + NADP+ | cytosol | 1.1.1.100 | HMPREF1114_RS09450 | -
15-methyl-3-hydroxy-hexa-decanoyl-ACP hydro-lyase | 15-methyl-3-hydroxy-hexa-decanoyl-ACP → 15-methyl-trans-hexa-dec-2-enoyl-ACP + H2O | cytosol | 4.2.1.59 | - | -
15mtpalm2eACP[c][e]:nad[c]P+ oxidoreductase (A-specific) | 15-methyl-trans-hexa-dec-2-enoyl-ACP + H+ + NADPH → 15-methyl-hexa-decanoyl-ACP + NADP+ | cytosol | 1.3.1.10 | - | -
4-methyl-3-oxo-hexanoyl-ACPmalonyl-[acyl-carrier-protein] C-acyltransferase (decarboxylating) | 2-methylbutanoyl-ACP,2-methylbutyryl-ACP + H+ + Malonyl-[acyl-carrier protein] → 4-methyl-3-oxo-hexanoyl-ACP + acyl carrier protein + CO2 | cytosol | 2.3.1.41 | HMPREF1114_RS09430 and HMPREF1114_RS09455 | -
4-methyl-3-oxo-hexanoyl-ACPNADP+ oxidoreductase | 4-methyl-3-oxo-hexanoyl-ACP + H+ + NADPH ⇌ 4-methyl-3-hydroxy-hexanoyl-ACP + NADP+ | cytosol | 1.1.1.100 | HMPREF1114_RS09450 | -
4-methyl-3-hydroxy-hexanoyl-ACP hydro-lyase | 4-methyl-3-hydroxy-hexanoyl-ACP → 4-methyl-trans-hex-2-enoyl-ACP + H2O | cytosol | 4.2.1.59 | - | -
4mthex2eACP[c][e]:nad[c]P+ oxidoreductase (A-specific) | 4-methyl-trans-hex-2-enoyl-ACP + H+ + NADPH → 4-methyl-hexanoyl-ACP + NADP+ | cytosol | 1.3.1.10 | - | -
4-methyl-hexanoyl-ACPmalonyl-[acyl-carrier-protein] C-acyltransferase (decarboxylating) | 4-methyl-hexanoyl-ACP + H+ + Malonyl-[acyl-carrier protein] → 6-methyl-3-oxo-octanoyl-ACP + acyl carrier protein + CO2 | cytosol | 2.3.1.41 | HMPREF1114_RS09455 and HMPREF1114_RS09430 | -
6-methyl-3-oxo-octanoyl-ACPNADP+ oxidoreductase | 6-methyl-3-oxo-octanoyl-ACP + H+ + NADPH ⇌ 6-methyl-3-hydroxy-octanoyl-ACP + NADP+ | cytosol | 1.1.1.100 | HMPREF1114_RS09450 | -
6-methyl-3-hydroxy-octanoyl-ACP hydro-lyase | 6-methyl-3-hydroxy-octanoyl-ACP → 6-methyl-trans-oct-2-enoyl-ACP + H2O | cytosol | 4.2.1.59 | - | -
6-methyl-trans-oct-2-enoyl-ACPNAD+ oxidoreductase (A-specific) | 6-methyl-trans-oct-2-enoyl-ACP + H+ + NADH → 6-methyl-octanoyl-ACP + NAD+ | cytosol | 1.3.1.9 | - | -
6-methyl-octanoyl-ACPmalonyl-[acyl-carrier-protein] C-acyltransferase (decarboxylating) | 6-methyl-octanoyl-ACP + H+ + Malonyl-[acyl-carrier protein] → 8-methyl-3-oxo-decanoyl-ACP + acyl carrier protein + CO2 | cytosol | 2.3.1.41 | HMPREF1114_RS09455 and HMPREF1114_RS09430 | -
8-methyl-3-oxo-decanoyl-ACPNADP+ oxidoreductase | 8-methyl-3-oxo-decanoyl-ACP + H+ + NADPH ⇌ 8-methyl-3-hydroxy-decanoyl-ACP + NADP+ | cytosol | 1.1.1.100 | HMPREF1114_RS09450 | -
8-methyl-3-hydroxy-decanoyl-ACP hydro-lyase | 8-methyl-3-hydroxy-decanoyl-ACP → 8-methyl-trans-dec-2-enoyl-ACP + H2O | cytosol | 4.2.1.59 | - | -
8-methyl-trans-dec-2-enoyl-ACPNAD+ oxidoreductase (A-specific) | 8-methyl-trans-dec-2-enoyl-ACP + H+ + NADH → 8-methyl-decanoyl-ACP + NAD+ | cytosol | 1.3.1.9 | - | -
8-methyl-decanoyl-ACPmalonyl-[acyl-carrier-protein] C-acyltransferase (decarboxylating) | 8-methyl-decanoyl-ACP + H+ + Malonyl-[acyl-carrier protein] → 10-methyl-3-oxo-dodecanoyl-ACP + acyl carrier protein + CO2 | cytosol | 2.3.1.41 | HMPREF1114_RS09430 and HMPREF1114_RS09455 | -
10-methyl-3-oxo-dodecanoyl-ACPNADP+ oxidoreductase | 10-methyl-3-oxo-dodecanoyl-ACP + H+ + NADPH ⇌ 10-methyl-3-hydroxy-dodecanoyl-ACP + NADP+ | cytosol | 1.1.1.100 | HMPREF1114_RS09450 | -
10-methyl-3-hydroxy-dodecanoyl-ACP hydro-lyase | 10-methyl-3-hydroxy-dodecanoyl-ACP → 10-methyl-trans-dodec-2-enoyl-ACP + H2O | cytosol | 4.2.1.59 | - | -
10mtddec2eACP[c][e]:nad[c]P+ oxidoreductase (A-specific) | 10-methyl-trans-dodec-2-enoyl-ACP + H+ + NADPH → 10-methyl-dodecanoyl-ACP + NADP+ | cytosol | 1.3.1.10 | - | -
10-methyl-dodecanoyl-ACPmalonyl-[acyl-carrier-protein] C-acyltransferase (decarboxylating) | 10-methyl-dodecanoyl-ACP + H+ + Malonyl-[acyl-carrier protein] → 12-methyl-3-oxo-tetra-decanoyl-ACP + acyl carrier protein + CO2 | cytosol | 2.3.1.41 | HMPREF1114_RS09430 and HMPREF1114_RS09455 | -
12-methyl-3-oxo-tetra-decanoyl-ACPNADP+ oxidoreductase | 12-methyl-3-oxo-tetra-decanoyl-ACP + H+ + NADPH ⇌ 12-methyl-3-hydroxy-tetra-decanoyl-ACP + NADP+ | cytosol | 1.1.1.100 | HMPREF1114_RS09450 | -
12-methyl-3-hydroxy-tetra-decanoyl-ACP hydro-lyase | 12-methyl-3-hydroxy-tetra-decanoyl-ACP → 12-methyl-trans-tetra-dec-2-enoyl-ACP + H2O | cytosol | 4.2.1.59 | - | -
12-methyl-trans-tetra-dec-2-enoyl-ACPNAD+ oxidoreductase (A-specific) | 12-methyl-trans-tetra-dec-2-enoyl-ACP + H+ + NADH → 12-methyl-tetra-decanoyl-ACP + NAD+ | cytosol | 1.3.1.9 | - | -
12-methyl-tetra-decanoyl-ACPmalonyl-[acyl-carrier-protein] C-acyltransferase (decarboxylating) | 12-methyl-tetra-decanoyl-ACP + H+ + Malonyl-[acyl-carrier protein] → 14-methyl-3-oxo-hexa-decanoyl-ACP + acyl carrier protein + CO2 | cytosol | 2.3.1.41 | HMPREF1114_RS09455 and HMPREF1114_RS09430 | -
14-methyl-3-oxo-hexa-decanoyl-ACPNADP+ oxidoreductase | 14-methyl-3-oxo-hexa-decanoyl-ACP + H+ + NADPH ⇌ 14-methyl-3-hydroxy-hexa-decanoyl-ACP + NADP+ | cytosol | 1.1.1.100 | HMPREF1114_RS09450 | -
14-methyl-3-hydroxy-hexa-decanoyl-ACP hydro-lyase | 14-methyl-3-hydroxy-hexa-decanoyl-ACP → 14-methyl-trans-hexa-dec-2-enoyl-ACP + H2O | cytosol | 4.2.1.59 | - | -
14mtpalm2eACP[c][e]:nad[c]P+ oxidoreductase (A-specific) | 14-methyl-trans-hexa-dec-2-enoyl-ACP + H+ + NADPH → 14-methyl-hexa-decanoyl-ACP + NADP+ | cytosol | 1.3.1.10 | - | -
4-methyl-pentanoyl-ACPmalonyl-[acyl-carrier-protein] C-acyltransferase (decarboxylating) | 4-methyl-pentanoyl-ACP + H+ + Malonyl-[acyl-carrier protein] → 6-methyl-3-oxo-heptanoyl-ACP + acyl carrier protein + CO2 | cytosol | 2.3.1.41 | HMPREF1114_RS09430 and HMPREF1114_RS09455 | -
6-methyl-3-oxo-heptanoyl-ACPNADP+ oxidoreductase | 6-methyl-3-oxo-heptanoyl-ACP + H+ + NADPH ⇌ 6-methyl-3-hydroxy-heptanoyl-ACP + NADP+ | cytosol | 1.1.1.100 | HMPREF1114_RS09450 | -
3-oxoacyl-[acyl-carrier-protein] synthase (n-C6:0) | Butyryl-ACP (n-C4:0ACP) + H+ + Malonyl-[acyl-carrier protein] → 3-Oxohexanoyl-[acyl-carrier protein] + acyl carrier protein + CO2 | cytosol | 2.3.1.41 | HMPREF1114_RS09430 and HMPREF1114_RS09455 | -
3-oxoacyl-[acyl-carrier-protein] reductase (n-C6:0) | 3-Oxohexanoyl-[acyl-carrier protein] + H+ + NADPH ⇌ (R)-3-Hydroxyhexanoyl-[acyl-carrier protein] + NADP+ | cytosol | 1.1.1.100 | HMPREF1114_RS09450 | -
6-methyl-heptanoyl-ACPmalonyl-[acyl-carrier-protein] C-acyltransferase (decarboxylating) | 6-methyl-heptanoyl-ACP + H+ + Malonyl-[acyl-carrier protein] → 8-methyl-3-oxo-nonanoyl-ACP + acyl carrier protein + CO2 | cytosol | 2.3.1.41 | HMPREF1114_RS09455 and HMPREF1114_RS09430 | -
8-methyl-3-oxo-nonanoyl-ACPNADP+ oxidoreductase | 8-methyl-3-oxo-nonanoyl-ACP + H+ + NADPH ⇌ 8-methyl-3-hydroxy-nonanoyl-ACP + NADP+ | cytosol | 1.1.1.100 | HMPREF1114_RS09450 | -
3-oxoacyl-[acyl-carrier-protein] synthase (n-C8:0) | H+ + Hexanoyl-ACP (n-C6:0ACP) + Malonyl-[acyl-carrier protein] → 3-Oxooctanoyl-[acyl-carrier protein] + acyl carrier protein + CO2 | cytosol | 2.3.1.41 | HMPREF1114_RS09430 and HMPREF1114_RS09455 | -
3-oxoacyl-[acyl-carrier-protein] reductase (n-C8:0) | 3-Oxooctanoyl-[acyl-carrier protein] + H+ + NADPH ⇌ (R)-3-Hydroxyoctanoyl-[acyl-carrier protein] + NADP+ | cytosol | 1.1.1.100 | HMPREF1114_RS09450 | -
8-methyl-nonanoyl-ACPmalonyl-[acyl-carrier-protein] C-acyltransferase (decarboxylating) | 8-methyl-nonanoyl-ACP + H+ + Malonyl-[acyl-carrier protein] → 10-methyl-3-oxo-undecanoyl-ACP + acyl carrier protein + CO2 | cytosol | 2.3.1.41 | HMPREF1114_RS09430 and HMPREF1114_RS09455 | -
10-methyl-3-oxo-undecanoyl-ACPNADP+ oxidoreductase | 10-methyl-3-oxo-undecanoyl-ACP + H+ + NADPH ⇌ 10-methyl-3-hydroxy-undecanoyl-ACP + NADP+ | cytosol | 1.1.1.100 | HMPREF1114_RS09450 | -
3-hydroxyacyl-CoA dehydratase (3-hydroxybutanoyl-CoA) | (S)-3-hydroxybutanoyl-CoA(4-) ⇌ crotonoyl-CoA(4-) + H2O | cytosol | 4.2.1.17 | WP_001015587.1 | -
3-hydroxyacyl-CoA ((R)-3-hydroxybutanoyl-CoA) | (R)-3-hydroxybutanoyl-CoA(4-) ⇌ crotonoyl-CoA(4-) + H2O | cytosol | 4.2.1.55 | WP_000048046.1 or HMPREF1114_RS03635 | -
3-hydroxyacyl-CoA dehydratase (3-hydroxyisobutyryl-CoA) | 2-Methylprop-2-enoyl-CoA + H2O → (S)-3-Hydroxyisobutyryl-CoA | cytosol | 4.2.1.17 | WP_001015587.1 | -
3-hydroxyacyl-CoA dehydratase (3-hydroxyoctanoyl-CoA) | (S)-3-Hydroxyoctanoyl-CoA ⇌ H2O + trans-Oct-2-enoyl-CoA | cytosol | 4.2.1.17 | WP_001015587.1 | -
acyl-CoA dehydrogenase (octanoyl-CoA), reversed | H+ + NADH + trans-Oct-2-enoyl-CoA → NAD+ + Octanoyl-CoA (n-C8:0CoA) | cytosol | 1.3.8.7, 1.3.8.8 | HMPREF1114_RS09395 | -
3-hydroxyacyl-CoA dehydratase (3-hydroxydecanoyl-CoA) | (S)-3-Hydroxydecanoyl-CoA ⇌ trans-Dec-2-enoyl-CoA + H2O | cytosol | 4.2.1.17 | WP_001015587.1 | -
acyl-CoA dehydrogenase (decanoyl-CoA), reversed | trans-Dec-2-enoyl-CoA + H+ + NADH → Decanoyl-CoA (n-C10:0CoA) + NAD+ | cytosol | 1.3.8.7, 1.3.8.8 | HMPREF1114_RS09395 | -
3-hydroxyacyl-CoA dehydratase (3-hydroxydodecanoyl-CoA) | (S)-3-Hydroxydodecanoyl-CoA ⇌ trans-Dodec-2-enoyl-CoA + H2O | cytosol | 4.2.1.17 | WP_001015587.1 | -
acyl-CoA dehydrogenase (dodecanoyl-CoA), reversed | trans-Dodec-2-enoyl-CoA + H+ + NADH → Dodecanoyl-CoA (n-C12:0CoA) + NAD+ | cytosol | 1.3.8.7, 1.3.8.8 | HMPREF1114_RS09395 | -
3-hydroxyacyl-CoA dehydratase (3-hydroxytetradecanoyl-CoA) | (S)-3-Hydroxytetradecanoyl-CoA ⇌ H2O + trans-Tetradec-2-enoyl-CoA | cytosol | 4.2.1.17 | WP_001015587.1 | -
acyl-CoA dehydrogenase (tetradecanoyl-CoA), reversed | H+ + NADH + trans-Tetradec-2-enoyl-CoA → NAD+ + Tetradecanoyl-CoA (n-C14:0CoA) | cytosol | 1.3.8.7, 1.3.8.8 | HMPREF1114_RS09395 | -
3-hydroxyacyl-CoA dehydratase (3-hydroxyhexadecanoyl-CoA) | (S)-3-Hydroxyhexadecanoyl-CoA ⇌ H2O + trans-Hexadec-2-enoyl-CoA | cytosol | 4.2.1.17 | WP_001015587.1 | -
acyl-CoA dehydrogenase (hexadecanoyl-CoA), irreversible | H+ + trans-Hexadec-2-enoyl-CoA + NADH → NAD+ + Palmitoyl-CoA (n-C16:0CoA) | cytosol | 1.3.8.7, 1.3.8.8 | HMPREF1114_RS09395 | -
2-Methylprop-2-enoyl-CoA (2-Methylbut-2-enoyl-CoA) | 2-methylcrotonoyl-CoA(4-) + H2O ⇌ (2S,3S)-3-hydroxy-2-methylbutanoyl-CoA(4-) | cytosol | 4.2.1.17 | WP_001015587.1 | -
beta-ketoacyl-ACP synthase | Acetyl-ACP + H+ + Malonyl-[acyl-carrier protein] → acyl carrier protein + Acetoacetyl-ACP + CO2 | cytosol | 2.3.1.41 | HMPREF1114_RS09455 and HMPREF1114_RS09430 | -
3-oxoacyl-[acyl-carrier-protein] reductase (n-C4:0) | Acetoacetyl-ACP + H+ + NADPH ⇌ (3R)-3-Hydroxyacyl-[acyl-carrier protein] + NADP+ | cytosol | 1.1.1.100 | HMPREF1114_RS09450 | -

Genes: HMPREF1114_RS09450, HMPREF1114_RS09455, HMPREF1114_RS09430, HMPREF1114_RS09395, WP_001015587.1, WP_000048046.1, HMPREF1114_RS03635

Subsystem: Fatty acid synthesis